Path2Models BMID000000141722: genome-scale metabolic model of Anaerococcus prevotii (strain ATCC 9321 / DSM 20548 / JCM 6508 / PC1)
Generated automatically from KEGG and MetaCyc with the SuBliMinaL Toolbox for the Path2Models project (PMID 24180668). The file also holds 1067 placeholder transport steps without genes, one for each metabolite, which are not listed.

The model has 1057 reactions, 2076 metabolites and 726 genes. Metabolites by compartment: intracellular 1022, extracellular 1021, biomass 33.
The model assigns no subsystems; reactions are grouped by the KEGG pathway of their KEGG reaction, so a group may be only a fragment of its pathway. Arrows are two-way because the pipeline did not curate directions.

Subsystems (reactions, genes):
- Reactions with no subsystem: 374, 226
- Purine metabolism: 89, 102
- Pyrimidine metabolism: 69, 63
- Glycolysis / Gluconeogenesis: 34, 43
- Pyruvate metabolism: 31, 31
- Galactose metabolism: 27, 22
- One carbon pool by folate: 27, 16
- Aminoacyl-tRNA biosynthesis: 27, 49
- Amino sugar and nucleotide sugar metabolism: 26, 35
- Starch and sucrose metabolism: 25, 26
- Pentose phosphate pathway: 24, 30
- Cysteine and methionine metabolism: 24, 17
- Alanine, aspartate and glutamate metabolism: 23, 30
- Glyoxylate and dicarboxylate metabolism: 21, 23
- Pantothenate and CoA biosynthesis: 20, 21
- Carbon fixation in photosynthetic organisms: 19, 25
- Carbon fixation pathways in prokaryotes: 19, 32
- Methane metabolism: 18, 33
- Arginine and proline metabolism: 18, 34
- Terpenoid backbone biosynthesis: 17, 19
- Fructose and mannose metabolism: 16, 24
- Peptidoglycan biosynthesis: 16, 22
- Glycine, serine and threonine metabolism: 13, 18
- Citrate cycle (TCA cycle): 13, 13
- Butanoate metabolism: 13, 15
- Nitrogen metabolism: 13, 11
- Glutathione metabolism: 13, 8
- Glycerophospholipid metabolism: 13, 17
- Thiamine metabolism: 13, 13
- Phenylalanine metabolism: 12, 10
- Selenocompound metabolism: 12, 13
- Folate biosynthesis: 12, 6
- Nicotinate and nicotinamide metabolism: 12, 10
- Riboflavin metabolism: 11, 11
- Pentose and glucuronate interconversions: 10, 9
- Glycerolipid metabolism: 10, 18
- Phenylalanine, tyrosine and tryptophan biosynthesis: 9, 1
- Fatty acid biosynthesis: 8, 1
- Fatty acid degradation: 8, 12
- Valine, leucine and isoleucine degradation: 8, 3
- Cyanoamino acid metabolism: 8, 7
- Porphyrin and chlorophyll metabolism: 8, 11
- Aminobenzoate degradation: 8, 4
- Tryptophan metabolism: 7, 9
- beta-Alanine metabolism: 7, 10
- D-Glutamine and D-glutamate metabolism: 7, 13
- Vitamin B6 metabolism: 7, 2
- Ascorbate and aldarate metabolism: 5, 3
- Lysine degradation: 5, 9
- Benzoate degradation: 5, 10
- Sulfur metabolism: 5, 7
- Streptomycin biosynthesis: 5, 5
- Propanoate metabolism: 4, 4
- Taurine and hypotaurine metabolism: 4, 8
- Lysine biosynthesis: 4, 6
- Polyketide sugar unit biosynthesis: 4, 4
- Fatty acid elongation: 3, 4
- Valine, leucine and isoleucine biosynthesis: 3, 2
- Ubiquinone and other terpenoid-quinone biosynthesis: 3, 2
- Tyrosine metabolism: 3, 1
- Sphingolipid metabolism: 3, 3
- Chloroalkane and chloroalkene degradation: 3, 1
- Biotin metabolism: 3, 2
- alpha-Linolenic acid metabolism: 3, 2
- Biosynthesis of unsaturated fatty acids: 2, 1
- Tropane, piperidine and pyridine alkaloid biosynthesis: 2, 1
- Isoquinoline alkaloid biosynthesis: 2, 1
- D-Alanine metabolism: 2, 5
- Butirosin and neomycin biosynthesis: 2, 2
- Arachidonic acid metabolism: 2, 1
- Glycosaminoglycan degradation: 2, 1
- Phenylpropanoid biosynthesis: 2, 1
- Glucosinolate biosynthesis: 2, 0
- Inositol phosphate metabolism: 1, 2
- Synthesis and degradation of ketone bodies: 1, 1
- Atrazine degradation: 1, 6
- Caprolactam degradation: 1, 4
- Novobiocin biosynthesis: 1, 1
- Zeatin biosynthesis: 1, 1
- Biosynthesis of ansamycins: 1, 1
- Limonene and pinene degradation: 1, 1
- Toluene degradation: 1, 2
- Dioxin degradation: 1, 3
- Xylene degradation: 1, 3
- Biosynthesis of vancomycin group antibiotics: 1, 1

Biomass reaction BIOMASS_REACTION: glycine + L-tyrosine zwitterion + L-aspartate(1-) + L-lysinium(1+) + L-threonine zwitterion + L-isoleucine zwitterion + L-leucine zwitterion + L-valine zwitterion + L-argininium(1+) + L-asparagine zwitterion + glutamate(1-) + L-glutamine zwitterion + L-proline + L-histidine zwitterion + L-alanine zwitterion + L-serine + L-cysteine zwitterion + L-methionine zwitterion + L-phenylalanine + L-tryptophan zwitterion + AMP + GMP(3-) + CMP + UMP(2-) + dAMP + dGMP(2-) + dCMP(2-) + dTMP + glycogen + ATP => ADP + phosphate + biomass